Aminoacyl-tRNA biosynthesis - Micromonospora sp. FIMYZ51
KEGG pathway micf00970
Organism: Micromonospora sp. FIMYZ51 (Prokaryotes > Bacteria > Actinomycetota > Micromonospora)
Derived from the reference map by orthology, which does not show that the pathway is active here.
Only part of this genome's gene assignments is listed here.
Class: Genetic Information Processing > Translation

Reactions:
L-Tyrosine => L-Tyrosyl-tRNA(Tyr). ATP + L-Tyrosine + tRNA(Tyr) <=> AMP + Diphosphate + L-Tyrosyl-tRNA(Tyr) (R02918, EC 6.1.1.1). Catalysed by tyrosyl-tRNA synthetase: tyrS (QQG74_12495).
L-Alanine => L-Alanyl-tRNA. ATP + L-Alanine + tRNA(Ala) <=> AMP + Diphosphate + L-Alanyl-tRNA (R03038, EC 6.1.1.7). Catalysed by alanyl-tRNA synthetase: alaS (QQG74_11870).
L-Arginine => L-Arginyl-tRNA(Arg). ATP + L-Arginine + tRNA(Arg) <=> AMP + Diphosphate + L-Arginyl-tRNA(Arg) (R03646, EC 6.1.1.19). Catalysed by arginyl-tRNA synthetase: argS (QQG74_14500), argS (QQG74_26395).
L-Aspartate => L-Aspartyl-tRNA(Asn). ATP + L-Aspartate + tRNA(Asn) <=> AMP + Diphosphate + L-Aspartyl-tRNA(Asn) (R03647, EC 6.1.1.23). Catalysed by nondiscriminating aspartyl-tRNA synthetase: aspS (QQG74_24140).
L-Asparaginyl-tRNA(Asn) => L-Aspartyl-tRNA(Asn). L-Asparaginyl-tRNA(Asn) + L-Glutamate + Orthophosphate + ADP <=> L-Aspartyl-tRNA(Asn) + L-Glutamine + ATP + H2O (R04212, EC 6.3.5.6). Catalysed by aspartyl-tRNA(Asn)/glutamyl-tRNA(Gln) amidotransferase subunit B: gatB (QQG74_06790); aspartyl-tRNA(Asn)/glutamyl-tRNA(Gln) amidotransferase subunit C: gatC (QQG74_06775).
L-Cysteine => L-Cysteinyl-tRNA(Cys). ATP + L-Cysteine + tRNA(Cys) <=> AMP + Diphosphate + L-Cysteinyl-tRNA(Cys) (R03650, EC 6.1.1.16). Catalysed by cysteinyl-tRNA synthetase: cysS (QQG74_29480).
Glutaminyl-tRNA => L-Glutamyl-tRNA(Gln). Glutaminyl-tRNA + L-Glutamate + Orthophosphate + ADP <=> L-Glutamyl-tRNA(Gln) + L-Glutamine + ATP + H2O (R03905, EC 6.3.5.7). Catalysed by aspartyl-tRNA(Asn)/glutamyl-tRNA(Gln) amidotransferase subunit B: gatB; aspartyl-tRNA(Asn)/glutamyl-tRNA(Gln) amidotransferase subunit C: gatC.
L-Isoleucine => L-Isoleucyl-tRNA(Ile). ATP + L-Isoleucine + tRNA(Ile) <=> AMP + Diphosphate + L-Isoleucyl-tRNA(Ile) (R03656, EC 6.1.1.5). Catalysed by isoleucyl-tRNA synthetase: ileS (QQG74_05455), ileS (QQG74_25380).
L-Leucine => L-Leucyl-tRNA. ATP + L-Leucine + tRNA(Leu) <=> AMP + Diphosphate + L-Leucyl-tRNA (R03657, EC 6.1.1.4). Catalysed by leucyl-tRNA synthetase: leuS (QQG74_23545).
L-Lysine => L-Lysyl-tRNA. ATP + L-Lysine + tRNA(Lys) <=> AMP + Diphosphate + L-Lysyl-tRNA (R03658, EC 6.1.1.6). Catalysed by lysyl-tRNA synthetase, class II: lysS (QQG74_29695).
L-Methionine => L-Methionyl-tRNA. ATP + L-Methionine + tRNA(Met) <=> AMP + Diphosphate + L-Methionyl-tRNA (R03659, EC 6.1.1.10). Catalysed by methionyl-tRNA synthetase: metG (QQG74_03970).
L-Methionyl-tRNA + 10-Formyltetrahydrofolate <=> Tetrahydrofolate + N-Formylmethionyl-tRNA (R03940, EC 2.1.2.9). Catalysed by methionyl-tRNA formyltransferase: fmt (QQG74_12095).
L-Phenylalanine => L-Phenylalanyl-tRNA(Phe). ATP + L-Phenylalanine + tRNA(Phe) <=> AMP + Diphosphate + L-Phenylalanyl-tRNA(Phe) (R03660, EC 6.1.1.20). Catalysed by phenylalanyl-tRNA synthetase alpha chain: pheS (QQG74_12215); phenylalanyl-tRNA synthetase beta chain: pheT (QQG74_12220).
L-Serine => L-Seryl-tRNA(Ser). ATP + L-Serine + tRNA(Ser) <=> AMP + Diphosphate + L-Seryl-tRNA(Ser) (R03662, EC 6.1.1.11). Catalysed by seryl-tRNA synthetase: serS (QQG74_24635).
L-Threonine => L-Threonyl-tRNA(Thr). ATP + L-Threonine + tRNA(Thr) <=> AMP + Diphosphate + L-Threonyl-tRNA(Thr) (R03663, EC 6.1.1.3). Catalysed by threonyl-tRNA synthetase: thrS (QQG74_11495).
L-Tryptophan => L-Tryptophanyl-tRNA(Trp). ATP + L-Tryptophan + tRNA(Trp) <=> AMP + Diphosphate + L-Tryptophanyl-tRNA(Trp) (R03664, EC 6.1.1.2). Catalysed by tryptophanyl-tRNA synthetase: trpS (QQG74_04085).
L-Aspartate => L-Aspartyl-tRNA(Asp). tRNA(Asp) + L-Aspartate + ATP <=> L-Aspartyl-tRNA(Asp) + Diphosphate + AMP (R05577, EC 6.1.1.12, 6.1.1.23). Catalysed by aspartyl-tRNA synthetase: aspS (QQG74_11825); nondiscriminating aspartyl-tRNA synthetase: aspS.
L-Glutamate => L-Glutamyl-tRNA(Glu). tRNA(Glu) + L-Glutamate + ATP <=> L-Glutamyl-tRNA(Glu) + Diphosphate + AMP (R05578, EC 6.1.1.17). Catalysed by glutamyl-tRNA synthetase: gltX (QQG74_24505).
L-Serine => L-Seryl-tRNA(Sec). ATP + L-Serine + tRNA(Sec) <=> AMP + Diphosphate + L-Seryl-tRNA(Sec) (R08218, EC 6.1.1.11). Catalysed by seryl-tRNA synthetase: serS.
L-Seryl-tRNA(Sec) => L-Selenocysteinyl-tRNA(Sec). L-Seryl-tRNA(Sec) + Selenophosphoric acid <=> L-Selenocysteinyl-tRNA(Sec) + Orthophosphate (R08219, EC 2.9.1.1). Catalysed by L-seryl-tRNA(Ser) seleniumtransferase: selA (QQG74_16855).

Other genes on the map:
QQG74_00990: tRNA-Phe [K14231]
